Folate Biosynthesis in Bartonella bacilliformis KC583
Subsystem of Bartonella_bacilliformis_KC583_SEED_model (yw595/SEED), a genome-scale metabolic model of Bartonella bacilliformis KC583. It holds 6 reactions and 4 genes.

1. 5,10-Methylenetetrahydrofolate:glycine hydroxymethyltransferase (rxn00692), EC 2.1.2.1
   H2O + Glycine + 5-10-Methylenetetrahydrofolate <=> L-Serine + Tetrahydrofolate  (cytosol)
   Genes: peg.309

2. Tetrahydrofolate:L-glutamate gamma-ligase (ADP-forming) (rxn00689), EC 6.3.2.17
   ATP + L-Glutamate + Tetrahydrofolate => ADP + Phosphate + H+ + THF-L-glutamate  (cytosol)
   Genes: peg.1153

3. 5,6,7,8-Tetrahydrofolate:NADP+ oxidoreductase (rxn00686), EC 1.5.1.3
   NADP + Tetrahydrofolate <=> NADPH + H+ + Dihydrofolate  (cytosol)
   Genes: peg.530

4. Dihydrofolate:NADP+ oxidoreductase (rxn01602), EC 1.5.1.3
   NADP + Dihydrofolate <=> NADPH + H+ + Folate  (cytosol)
   Genes: peg.530

5. 5,10-methylenetetrahydrofolate:NADP+ oxidoreductase (rxn00907), EC 1.5.1.5
   NADP + 5-10-Methylenetetrahydrofolate <=> NADPH + 5-10-Methenyltetrahydrofolate  (cytosol)
   Genes: peg.353

6. 7,8-dihydropteroate:L-glutamate ligase (ADP-forming) (rxn01603), EC 6.3.2.17
   ATP + L-Glutamate + Dihydropteroate => ADP + Phosphate + H+ + Dihydrofolate  (cytosol)
   Genes: peg.1153

Genes: peg.309, peg.353, peg.1153, peg.530